One subsystem of Model Exported from COBRA Toolbox (hongzhonglu/yeast_GEM_multi_omics_analysis), a genome-scale metabolic model of Saccharomyces cerevisiae S288C: 10 reactions and 10 genes.

1. 2-dehydropantoate 2-reductase
   2-dehydropantoate + H+ + NADPH -> (R)-pantoate + NADP(+)  (cytoplasm)
   Genes: PAN5 [YHR063C]

2. pantothenate synthase
   (R)-pantoate + ATP + beta-alanine -> (R)-pantothenate + AMP + diphosphate + H+  (cytoplasm)
   Genes: PAN6 [YIL145C]

3. pantothenate kinase
   (R)-pantothenate + ATP -> (R)-4'-phosphopantothenic acid + ADP + H+  (cytoplasm)
   Genes: CAB1 [YDR531W]

4. phosphopantothenate-cysteine ligase
   (R)-4'-phosphopantothenic acid + CTP + L-cysteine -> CMP + diphosphate + H+ + N-[(R)-4-phosphonopantothenoyl]-L-cysteine  (cytoplasm)
   Genes: CAB2 [YIL083C]

5. phosphopantothenoylcysteine decarboxylase
   H+ + N-[(R)-4-phosphonopantothenoyl]-L-cysteine -> CO2 + pantetheine 4'-phosphate  (cytoplasm)
   Genes: CAB3 [YKL088W] and SIS2 [YKR072C] and VHS3 [YOR054C]

6. pantetheine-phosphate adenylyltransferase
   ATP + H+ + pantetheine 4'-phosphate -> 3'-dephospho-CoA + diphosphate  (cytoplasm)
   Genes: CAB4 [YGR277C]

7. dephospho-CoA kinase
   3'-dephospho-CoA + ATP -> ADP + CoA + H+  (cytoplasm)
   Genes: CAB5 [YDR196C]

8. 3-methyl-2-oxobutanoate hydroxymethyltransferase
   3-methyl-2-oxobutanoate + 5,10-methylenetetrahydrofolate + H2O -> 2-dehydropantoate + THF  (cytoplasm)
   Genes: ECM31 [YBR176W]

9. panthetheine-phosphate adenylyltransferase
   ATP + H+ + pantetheine 4'-phosphate -> 3'-dephospho-CoA + diphosphate  (cytoplasm)

10. dephospho-CoA kinase
   3'-dephospho-CoA + ATP -> ADP + CoA + H+  (cytoplasm)
   Genes: CAB5 [YDR196C]

Genes: PAN5, ECM31, CAB5, CAB4, CAB1, PAN6, CAB2, CAB3, SIS2, VHS3

Subsystem: Pantothenate and coa biosynthesis